One subsystem of 45067.5 (emmamglass/PATHGENN), a genome-scale metabolic model of Legionella lansingensis: 13 reactions and 14 genes.
The model file names no subsystems; reactions are grouped by the subsystem or pathway that their identifiers have in BiGG, VMH, KEGG or MetaCyc, so a group may be only a fragment of its pathway.
The model names genes by KEGG entries, such as micg:GJV80_01630. These are probably homologs, not this organism's own genes.

reaction | equation | compartment | EC | gene rule | PMID
L-fucose:NAD+ 1-oxidoreductase | L-Fucose + NAD <=> L-Fucono-1,5-lactone + NADH + H+ | cytosol | 1.1.1.122 | llg:44548918_01690 | -
D-Mannose 6-phosphate 1,6-phosphomutase | D-Mannose1-phosphate <=> D-mannose-6-phosphate | cytosol | 5.4.2.8 | llg:44548918_00390 | -
D-mannose-6-phosphate aldose-ketose-isomerase | D-mannose-6-phosphate <=> 6-O-phosphonato-beta-D-fructofuranose | cytosol | 5.3.1.8 | llg:44548918_01794 | -
ATP:D-fructose 6-phosphotransferase | D-Fructose + ATP <=> ADP + H+ + 6-O-phosphonato-beta-D-fructofuranose | cytosol | 2.7.1.1, 2.7.1.4 | micg:GJV80_01630 or bme:BMEI1779 | -
Diphosphate:Beta-D-Fructose-6-Phosphate 1-Phosphotransferase | PPi + 6-O-phosphonato-beta-D-fructofuranose <=> Phosphate + H+ + 1,6-di-O-phosphonato-beta-D-fructofuranose | cytosol | 2.7.1.90 | llg:44548918_01945 | -
D-Glucitol:NAD+ 2-oxidoreductase | Sorbitol + NAD <=> NADH + H+ + D-Fructose | cytosol | 1.1.1.124, 1.1.1.138, 1.1.1.14 | pgm:PGRAT_19760 | -
beta-D-Fructan fructohydrolase | Levan + H2O <=> D-Fructose | cytosol | 3.2.1.80 | marf:CJ739_2575 | -
Protein-N(pai)-phosphohistidine:sugar N(pai)-phosphotransferase | Protein N-pros-phosphohistidine + D-Fructose <=> Protein histidine + D-fructose-1-phosphate | cytosol | 2.7.1.69 | cthm:CFE_2021 | -
D-Fructose 1-phosphate D-glyceraldehyde-3-phosphate-lyase | D-fructose-1-phosphate <=> Glycerone-phosphate + D-Glyceraldehyde | cytosol | 4.1.2.13 | llg:44548918_00450 | -
Protein-N(pai)-phosphohistidine:sugar N(pai)-phosphotransferase | D-Mannitol + Protein N-pros-phosphohistidine <=> 1-O-phosphonato-D-mannitol + Protein histidine | cytosol | 2.7.1.69 | dat:HRM2_08670 | -
Mannose-1-Phosphate Guanylyltransferase | GTP + D-Mannose1-phosphate => PPi + GDP-mannose | cytosol | 2.7.7.13 | nde:NIDE3388 or llg:44548918_01794 | -
GDP-D-mannose 4,6-dehydratase | GDP-mannose => GDP-4-dehydro-D-rhamnose + H2O | cytosol | 4.2.1.47 | llg:44548918_01768 | -
D-Allose-6-Phosphate Aldose-Ketose-Isomerase | D-Allose 6-phosphate <=> Allulose 6-phosphate | cytosol | 5.3.1.- | pcay:FRD00_24375 | -

Genes: llg:44548918_01690, micg:GJV80_01630, bme:BMEI1779, llg:44548918_00450, llg:44548918_00390, llg:44548918_01945, pgm:PGRAT_19760, marf:CJ739_2575, cthm:CFE_2021, nde:NIDE3388, llg:44548918_01794, llg:44548918_01768, pcay:FRD00_24375, dat:HRM2_08670

Subsystem: Fructose and mannose metabolism